GCF_020709275.1 (pascalaldo/bigg_models_data): Transport, extracellular
Organism: an organism or community that the file does not name
27 reactions and 51 genes.
The model file names no subsystems; reactions are grouped by the subsystem or pathway that their identifiers have in BiGG, VMH, KEGG or MetaCyc, so a group may be only a fragment of its pathway.

1. Acetaldehyde reversible transport (ACALDt)
   Acetaldehyde [extracellular space] <-> Acetaldehyde [cytosol]
   Genes: none (spontaneous)
   MetaNetX MNXR95212

2. N-acetyl-D-mannosamine transport via PTS (ACMANApts)
   N-Acetyl-D-mannosamine [extracellular space] + Phosphoenolpyruvate [cytosol] -> N-Acetyl-D-mannosamine 6-phosphate [cytosol] + Pyruvate [cytosol]
   Genes: CLOINNGCF_020709275_17975 or (CLOINNGCF_020709275_02820 and CLOINNGCF_020709275_13210)
   MetaNetX MNXR95275

3. L alanine reversible transport via proton symport (ALAt2r)
   L-Alanine [extracellular space] + H+ [extracellular space] -> L-Alanine [cytosol] + H+ [cytosol]
   Genes: CLOINNGCF_020709275_09430 or CLOINNGCF_020709275_16305
   Rhea 29443, 29444; MetaNetX MNXR95704

4. Alanine-Sodium symporter (ALAt4)
   L-Alanine [extracellular space] + Sodium [extracellular space] -> L-Alanine [cytosol] + Sodium [cytosol]
   Genes: CLOINNGCF_020709275_09430 or CLOINNGCF_020709275_16305
   Rhea 29283, 29284; MetaNetX MNXR95692

5. Biotin uptake (BTNt2i)
   Biotin [extracellular space] + H+ [extracellular space] -> Biotin [cytosol] + H+ [cytosol]
   Genes: CLOINNGCF_020709275_13510
   MetaNetX MNXR96334

6. Benzoate transport (diffusion) (BZt)
   Benzoate [extracellular space] <-> Benzoate [cytosol]
   Genes: none (spontaneous)
   Rhea 32811, 32812; MetaNetX MNXR96370

7. CO2 transporter via diffusion (CO2t)
   CO2 [extracellular space] <-> CO2 [cytosol]
   Genes: none (spontaneous)
   MetaNetX MNXR96810

8. Deoxyribose transport via ABC system (DRIBabc)
   ATP [cytosol] + Deoxyribose [extracellular space] + H2O [cytosol] -> ADP [cytosol] + Deoxyribose [cytosol] + H+ [cytosol] + Phosphate [cytosol]
   Genes: CLOINNGCF_020709275_06720 and CLOINNGCF_020709275_08260
   MetaNetX MNXR97782

9. Iron  II  transport (FE2t)
   Fe2+ [extracellular space] -> Fe2+ [cytosol]
   Genes: CLOINNGCF_020709275_04665 or CLOINNGCF_020709275_10215 or CLOINNGCF_020709275_12600 or CLOINNGCF_020709275_16290 or CLOINNGCF_020709275_17935 or CLOINNGCF_020709275_17940 or CLOINNGCF_020709275_17945 or CLOINNGCF_020709275_18340 or CLOINNGCF_020709275_18345
   Rhea 28486, 28487; MetaNetX MNXR99505

10. Fructose transport via PEP:Pyr PTS (f6p generating) (FRUpts2)
   D-Fructose [extracellular space] + Phosphoenolpyruvate [cytosol] -> D-Fructose 6-phosphate [cytosol] + Pyruvate [cytosol]
   Genes: CLOINNGCF_020709275_03385 or (CLOINNGCF_020709275_00800 and CLOINNGCF_020709275_00805) or (CLOINNGCF_020709275_06785 and CLOINNGCF_020709275_06790) or (CLOINNGCF_020709275_03705 and CLOINNGCF_020709275_10605 and CLOINNGCF_020709275_15125) or (CLOINNGCF_020709275_12555 and CLOINNGCF_020709275_15570 and CLOINNGCF_020709275_15575) or (CLOINNGCF_020709275_00295 and CLOINNGCF_020709275_01140 and CLOINNGCF_020709275_09690 and CLOINNGCF_020709275_11205) or (CLOINNGCF_020709275_00740 and CLOINNGCF_020709275_01240 and CLOINNGCF_020709275_12860 and CLOINNGCF_020709275_17270) or (CLOINNGCF_020709275_18055 and CLOINNGCF_020709275_18065 and CLOINNGCF_020709275_18070 and CLOINNGCF_020709275_18075)
   MetaNetX MNXR99662

11. Glycine reversible transport via proton symport (GLYt2r)
   Glycine [extracellular space] + H+ [extracellular space] -> Glycine [cytosol] + H+ [cytosol]
   Genes: CLOINNGCF_020709275_16305
   Rhea 28899, 28900; MetaNetX MNXR100368

12. Guanine transport (GUAt)
   Guanine [extracellular space] <-> Guanine [cytosol]
   Genes: CLOINNGCF_020709275_10080
   MetaNetX MNXR100465

13. Guanine reversible transport via proton symport (GUAt2r)
   Guanine [extracellular space] + H+ [extracellular space] -> Guanine [cytosol] + H+ [cytosol]
   Genes: CLOINNGCF_020709275_16395
   MetaNetX MNXR100466

14. H2O transport via diffusion (H2Ot)
   H2O [extracellular space] <-> H2O [cytosol]
   Genes: none (spontaneous)
   Rhea 29667, 29668; MetaNetX MNXR98641

15. Hypoxanthine reversible transport via proton symport (HXANt2r)
   H+ [extracellular space] + Hypoxanthine [extracellular space] -> H+ [cytosol] + Hypoxanthine [cytosol]
   Genes: CLOINNGCF_020709275_16395
   MetaNetX MNXR100748

16. Potassium reversible transport  via proton symport (Kt2r)
   H+ [extracellular space] + Potassium [extracellular space] -> H+ [cytosol] + Potassium [cytosol]
   Genes: CLOINNGCF_020709275_05740
   Rhea 28490, 28491; MetaNetX MNXR100951

17. Maltose transport in via proton symport (MALTt2)
   H+ [extracellular space] + Maltose [extracellular space] -> H+ [cytosol] + Maltose [cytosol]
   Genes: CLOINNGCF_020709275_02030
   MetaNetX MNXR101365

18. D mannose transport in via proton symport (MANt2)
   H+ [extracellular space] + D-Mannose [extracellular space] -> H+ [cytosol] + D-Mannose [cytosol]
   Genes: CLOINNGCF_020709275_02030
   MetaNetX MNXR101403

19. Ammonia reversible transport (NH4t)
   Ammonium [extracellular space] <-> Ammonium [cytosol]
   Genes: CLOINNGCF_020709275_08450
   Rhea 28747, 28748; MetaNetX MNXR101950

20. Heme transport (PHEMEt)
   Protoheme [extracellular space] <-> Protoheme [cytosol]
   Genes: CLOINNGCF_020709275_06555
   MetaNetX MNXR102625

21. Spermidine transport in via proton antiport (SPMDt3i)
   H+ [extracellular space] + Spermidine [cytosol] -> H+ [cytosol] + Spermidine [extracellular space]
   Genes: CLOINNGCF_020709275_14270
   Rhea 28735, 28736; MetaNetX MNXR104497

22. Sucrose transport in via proton symport (SUCRt2)
   H+ [extracellular space] + Sucrose [extracellular space] -> H+ [cytosol] + Sucrose [cytosol]
   Genes: CLOINNGCF_020709275_02030
   MetaNetX MNXR104640

23. Thymine reversible transport via facilated diffusion (THYMt)
   Thymine [extracellular space] <-> Thymine [cytosol]
   Genes: CLOINNGCF_020709275_10080
   MetaNetX MNXR104853

24. Uracil transport via facilated diffusion (URAt)
   Uracil [extracellular space] <-> Uracil [cytosol]
   Genes: CLOINNGCF_020709275_10080
   Rhea 27318, 27319; MetaNetX MNXR105147

25. D xylose reversible transport (XYLt)
   D-Xylose [extracellular space] <-> D-Xylose [cytosol]
   Genes: CLOINNGCF_020709275_01310 and CLOINNGCF_020709275_04225 and CLOINNGCF_020709275_04230 and CLOINNGCF_020709275_16990
   MetaNetX MNXR105270

Boundary reactions, cytosol, both ways: D-Aspartate.

Boundary reactions, extracellular space, both ways: Octadecenoate (n-C18:1).